# Glyoxylate and dicarboxylate metabolism - Staphylococcus aureus subsp. aureus 71193 (MSSA)
KEGG pathway sud00630
Organism: Staphylococcus aureus subsp. aureus 71193 (MSSA) (Prokaryotes > Bacteria > Bacilli > Staphylococcus)
Projected from a reference pathway through KEGG orthologs, so not all of it need apply to this organism.
Class: Metabolism > Carbohydrate metabolism

[Reactions]
Acetyl-CoA => Acetoacetyl-CoA. 2 Acetyl-CoA <=> CoA + Acetoacetyl-CoA (R00238, EC 2.3.1.9). Catalysed by acetyl-CoA C-acetyltransferase: ST398NM01_0434, ST398NM01_0650.
2-Phosphoglycolate => Glycolate. 2-Phosphoglycolate + H2O <=> Glycolate + Orthophosphate (R01334, EC 3.1.3.18). Catalysed by phosphoglycolate phosphatase: ST398NM01_0630, ST398NM01_0647.
Hydrogen peroxide => Oxygen. 2 Hydrogen peroxide <=> Oxygen + 2 H2O (R00009, EC 1.11.1.6). Catalysed by catalase: ST398NM01_1336.
Glycine => L-Serine. 5,10-Methylenetetrahydrofolate + Glycine + H2O <=> Tetrahydrofolate + L-Serine (R00945, EC 2.1.2.1). Catalysed by glycine hydroxymethyltransferase: ST398NM01_2155.
Hydroxypyruvate => D-Glycerate. D-Glycerate + NAD+ <=> Hydroxypyruvate + NADH + H+ (R01388, EC 1.1.1.26). Catalysed by glyoxylate reductase: ST398NM01_0913.
Glycine => Ammonia. Glycine + Tetrahydrofolate + NAD+ <=> 5,10-Methylenetetrahydrofolate + Ammonia + CO2 + NADH + H+ (R01221, EC 1.4.1.27). Catalysed by glycine cleavage system P protein (glycine dehydrogenase) subunit 1: ST398NM01_1601; glycine cleavage system P protein (glycine dehydrogenase) subunit 2: ST398NM01_1600; dihydrolipoyl dehydrogenase: ST398NM01_1093, ST398NM01_1584; glycine cleavage system T protein (aminomethyltransferase): ST398NM01_1602; glycine cleavage system H protein: ST398NM01_0887.
Acetyl-CoA + Oxaloacetate <=> Citrate. Citrate + CoA <=> Acetyl-CoA + H2O + Oxaloacetate (R00351, EC 2.3.3.5). Catalysed by 2-methylcitrate synthase: ST398NM01_1749.
Citrate <=> cis-Aconitate. Citrate <=> cis-Aconitate + H2O (R01325, EC 4.2.1.3). Catalysed by aconitate hydratase A / 2-methylisocitrate dehydratase: ST398NM01_1352.
cis-Aconitate <=> Isocitrate. Isocitrate <=> cis-Aconitate + H2O (R01900, EC 4.2.1.3). Catalysed by aconitate hydratase A / 2-methylisocitrate dehydratase: ST398NM01_1352.
Formate <=> CO2. Formate + NAD+ <=> H+ + CO2 + NADH (R00519, EC 1.17.1.9). Catalysed by formate dehydrogenase: ST398NM01_0191; formate dehydrogenase major subunit: ST398NM01_2360.
Glycolate <=> Glyoxylate. Glycolate + NAD+ <=> Glyoxylate + NADH + H+ (R00717, EC 1.1.1.26). Catalysed by glyoxylate reductase: ST398NM01_0913.
L-Glutamate => L-Glutamine. ATP + L-Glutamate + Ammonia <=> ADP + Orthophosphate + L-Glutamine (R00253, EC 6.3.1.2). Catalysed by glutamine synthetase: ST398NM01_1311.
D-Glycerate => 2-Phospho-D-glycerate. D-Glycerate + ATP <=> 2-Phospho-D-glycerate + ADP (R08572, EC 2.7.1.165). Catalysed by glycerate 2-kinase: ST398NM01_0818, ST398NM01_2484.
Acetate => Acetyl-CoA. ATP + Acetate + CoA <=> AMP + Diphosphate + Acetyl-CoA (R00235, EC 6.2.1.1). Catalysed by acetyl-CoA synthetase: ST398NM01_1785, ST398NM01_2656.

[Modules complete in this genome]
Glycine cleavage system (M00621)
